Cardiolipin Biosynthesis CL(13:0/13:0/a-15:0/i-19:0) (SMP0665788)

Organism: Rattus norvegicus
Category: Metabolite Pathway / Metabolic
Propagated by homology from SMP0225286

Description:
Cardiolipin (CL) is an important component of the inner mitochondrial membrane where it constitutes about 20% of the total lipid composition. It is essential for the optimal function of numerous enzymes that are involved in mitochondrial energy metabolism (Wikipedia). Cardiolipin biosynthesis occurs mainly in the mitochondria, but there also exists an alternative synthesis route for CDP-diacylglycerol that takes place in the endoplasmic reticulum. This second route may supplement this pathway. All membrane-localized enzymes are coloured dark green in the image. First, dihydroxyacetone phosphate (or glycerone phosphate) from glycolysis is used by the cytosolic enzyme glycerol-3-phosphate dehydrogenase [NAD(+)] to synthesize sn-glycerol 3-phosphate. Second, the mitochondrial outer membrane enzyme glycerol-3-phosphate acyltransferase esterifies an acyl-group to the sn-1 position of sn-glycerol 3-phosphate to form 1-acyl-sn-glycerol 3-phosphate (lysophosphatidic acid or LPA). Third, the enzyme 1-acyl-sn-glycerol-3-phosphate acyltransferase converts LPA into phosphatidic acid (PA or 1,2-diacyl-sn-glycerol 3-phosphate) by esterifying an acyl-group to the sn-2 position of the glycerol backbone. PA is then transferred to the inner mitochondrial membrane to continue cardiolipin synthesis. Fourth, magnesium-dependent phosphatidate cytidylyltransferase catalyzes the conversion of PA into CDP-diacylglycerol. Fifth, CDP-diacylglycerol--glycerol-3-phosphate 3-phosphatidyltransferase synthesizes phosphatidylglycerophosphate (PGP). Sixth, phosphatidylglycerophosphatase and protein-tyrosine phosphatase dephosphorylates PGP to form phosphatidylglycerol (PG). Last, cardiolipin synthase catalyzes the synthesis of cardiolipin by transferring a phosphatidyl group from a second CDP-diacylglycerol to PG. It requires a divalent metal cation cofactor.

References:
PMID 15057822, PMID 22673903, PMID 15489334, PMID 15632090